One subsystem of AGORA2 Escherichia coli DEC4D, a genome-scale metabolic model of Escherichia coli DEC4D, version 2.01: 5 reactions and 3 genes.

reaction | equation | compartment | EC | gene rule | PMID
salicylate,NADH:oxygen oxidoreductase | 4-Hydroxymethylsalicylate + 2 H+ + NADH + O2 -> 4-Hydroxymethylcatechol + CO2 + H2O + NAD+ | cytosol | 1.14.13.1 | WP_000170147.1 | -
salicylate,NADH:oxygen oxidoreductase | 2 H+ + m-Cresotic acid + NADH + O2 -> 4-Methylcatechol + CO2 + H2O + NAD+ | cytosol | 1.14.13.1 | WP_000170147.1 | -
Spore photoproduct lyase (EC 4.1.99.-) | 2-Methylnaphthalene + Fumarate -> Naphthyl-2-methyl-succinic acid | cytosol | 4.1.99.- | WP_001076997.1 | -
Acetyl-CoA:acetoacetyl-CoA transferase, alpha subunit (EC 2.8.3.8) | Naphthyl-2-methyl-succinic acid + Succinyl-CoA <-> Naphthyl-2-methyl-succinyl-CoA + Succinate | cytosol | 2.8.3.- | BC60_RS14615 and BC60_RS14615 | -
salicylate,NADH:oxygen oxidoreductase | 3-Methylsalicylate + 2 H+ + NADH + O2 -> 3-Methylcatechol + CO2 + H2O + NAD+ | cytosol | 1.14.13.1 | WP_000170147.1 | -

Subsystem: Naphthalene degradation